A KEGG organism pathway
Organism: Selenomonas sp. TAMA-11512 (Prokaryotes > Bacteria > other Bacillota > Selenomonas)
Projected from a reference pathway through KEGG orthologs, so not all of it need apply to this organism.
Only part of this genome's gene assignments is listed here.

Reactions
L-Tyrosine => L-Tyrosyl-tRNA(Tyr). ATP + L-Tyrosine + tRNA(Tyr) <=> AMP + Diphosphate + L-Tyrosyl-tRNA(Tyr) (R02918, EC 6.1.1.1). Catalysed by tyrosyl-tRNA synthetase: tyrS (TAMA11512_11940).
L-Alanine => L-Alanyl-tRNA. ATP + L-Alanine + tRNA(Ala) <=> AMP + Diphosphate + L-Alanyl-tRNA (R03038, EC 6.1.1.7). Catalysed by alanyl-tRNA synthetase: alaS (TAMA11512_12320).
L-Arginine => L-Arginyl-tRNA(Arg). ATP + L-Arginine + tRNA(Arg) <=> AMP + Diphosphate + L-Arginyl-tRNA(Arg) (R03646, EC 6.1.1.19). Catalysed by arginyl-tRNA synthetase: argS (TAMA11512_06120).
L-Asparaginyl-tRNA(Asn) => L-Aspartyl-tRNA(Asn). L-Asparaginyl-tRNA(Asn) + L-Glutamate + Orthophosphate + ADP <=> L-Aspartyl-tRNA(Asn) + L-Glutamine + ATP + H2O (R04212, EC 6.3.5.6). Catalysed by aspartyl-tRNA(Asn)/glutamyl-tRNA(Gln) amidotransferase subunit A: gatA (TAMA11512_10540); aspartyl-tRNA(Asn)/glutamyl-tRNA(Gln) amidotransferase subunit B: gatB (TAMA11512_10550); aspartyl-tRNA(Asn)/glutamyl-tRNA(Gln) amidotransferase subunit C: gatC (TAMA11512_10530).
L-Cysteine => L-Cysteinyl-tRNA(Cys). ATP + L-Cysteine + tRNA(Cys) <=> AMP + Diphosphate + L-Cysteinyl-tRNA(Cys) (R03650, EC 6.1.1.16). Catalysed by cysteinyl-tRNA synthetase: cysS (TAMA11512_17160).
L-Glutamine => Glutaminyl-tRNA. ATP + L-Glutamine + tRNA(Gln) <=> AMP + Diphosphate + Glutaminyl-tRNA (R03652, EC 6.1.1.18). Catalysed by glutaminyl-tRNA synthetase: TAMA11512_11690.
Glutaminyl-tRNA => L-Glutamyl-tRNA(Gln). Glutaminyl-tRNA + L-Glutamate + Orthophosphate + ADP <=> L-Glutamyl-tRNA(Gln) + L-Glutamine + ATP + H2O (R03905, EC 6.3.5.7). Catalysed by aspartyl-tRNA(Asn)/glutamyl-tRNA(Gln) amidotransferase subunit A: gatA; aspartyl-tRNA(Asn)/glutamyl-tRNA(Gln) amidotransferase subunit B: gatB; aspartyl-tRNA(Asn)/glutamyl-tRNA(Gln) amidotransferase subunit C: gatC.
Glycine => Glycyl-tRNA(Gly). ATP + Glycine + tRNA(Gly) <=> AMP + Diphosphate + Glycyl-tRNA(Gly) (R03654, EC 6.1.1.14). Catalysed by glycyl-tRNA synthetase alpha chain: glyQ (TAMA11512_13500); glycyl-tRNA synthetase beta chain: glyS (TAMA11512_13490).
L-Histidine => L-Histidyl-tRNA(His). ATP + L-Histidine + tRNA(His) <=> AMP + Diphosphate + L-Histidyl-tRNA(His) (R03655, EC 6.1.1.21). Catalysed by histidyl-tRNA synthetase: hisS (TAMA11512_13290).
L-Isoleucine => L-Isoleucyl-tRNA(Ile). ATP + L-Isoleucine + tRNA(Ile) <=> AMP + Diphosphate + L-Isoleucyl-tRNA(Ile) (R03656, EC 6.1.1.5). Catalysed by isoleucyl-tRNA synthetase: ileS (TAMA11512_11410).
L-Leucine => L-Leucyl-tRNA. ATP + L-Leucine + tRNA(Leu) <=> AMP + Diphosphate + L-Leucyl-tRNA (R03657, EC 6.1.1.4). Catalysed by leucyl-tRNA synthetase: leuS (TAMA11512_11720).
L-Lysine => L-Lysyl-tRNA. ATP + L-Lysine + tRNA(Lys) <=> AMP + Diphosphate + L-Lysyl-tRNA (R03658, EC 6.1.1.6). Catalysed by lysyl-tRNA synthetase, class II: lysS (TAMA11512_09380).
L-Methionine => L-Methionyl-tRNA. ATP + L-Methionine + tRNA(Met) <=> AMP + Diphosphate + L-Methionyl-tRNA (R03659, EC 6.1.1.10). Catalysed by methionyl-tRNA synthetase: metG (TAMA11512_23060).
L-Methionyl-tRNA + 10-Formyltetrahydrofolate <=> Tetrahydrofolate + N-Formylmethionyl-tRNA (R03940, EC 2.1.2.9). Catalysed by methionyl-tRNA formyltransferase: fmt (TAMA11512_08210).
L-Phenylalanine => L-Phenylalanyl-tRNA(Phe). ATP + L-Phenylalanine + tRNA(Phe) <=> AMP + Diphosphate + L-Phenylalanyl-tRNA(Phe) (R03660, EC 6.1.1.20). Catalysed by phenylalanyl-tRNA synthetase alpha chain: pheS (TAMA11512_09460); phenylalanyl-tRNA synthetase beta chain: pheT (TAMA11512_09470).
L-Proline => L-Prolyl-tRNA(Pro). ATP + L-Proline + tRNA(Pro) <=> AMP + Diphosphate + L-Prolyl-tRNA(Pro) (R03661, EC 6.1.1.15). Catalysed by prolyl-tRNA synthetase: TAMA11512_06980.
L-Serine => L-Seryl-tRNA(Ser). ATP + L-Serine + tRNA(Ser) <=> AMP + Diphosphate + L-Seryl-tRNA(Ser) (R03662, EC 6.1.1.11). Catalysed by seryl-tRNA synthetase: serS (TAMA11512_20300).
L-Threonine => L-Threonyl-tRNA(Thr). ATP + L-Threonine + tRNA(Thr) <=> AMP + Diphosphate + L-Threonyl-tRNA(Thr) (R03663, EC 6.1.1.3). Catalysed by threonyl-tRNA synthetase: thrS (TAMA11512_20360).
L-Tryptophan => L-Tryptophanyl-tRNA(Trp). ATP + L-Tryptophan + tRNA(Trp) <=> AMP + Diphosphate + L-Tryptophanyl-tRNA(Trp) (R03664, EC 6.1.1.2). Catalysed by tryptophanyl-tRNA synthetase: trpS (TAMA11512_06160).
L-Valine => L-Valyl-tRNA(Val). ATP + L-Valine + tRNA(Val) <=> AMP + Diphosphate + L-Valyl-tRNA(Val) (R03665, EC 6.1.1.9). Catalysed by valyl-tRNA synthetase: TAMA11512_21040.
L-Aspartate => L-Aspartyl-tRNA(Asp). tRNA(Asp) + L-Aspartate + ATP <=> L-Aspartyl-tRNA(Asp) + Diphosphate + AMP (R05577, EC 6.1.1.12). Catalysed by aspartyl-tRNA synthetase: aspS (TAMA11512_13280).
L-Glutamate => L-Glutamyl-tRNA(Glu). tRNA(Glu) + L-Glutamate + ATP <=> L-Glutamyl-tRNA(Glu) + Diphosphate + AMP (R05578, EC 6.1.1.17). Catalysed by glutamyl-tRNA synthetase: gltX (TAMA11512_01340).
L-Serine => L-Seryl-tRNA(Sec). ATP + L-Serine + tRNA(Sec) <=> AMP + Diphosphate + L-Seryl-tRNA(Sec) (R08218, EC 6.1.1.11). Catalysed by seryl-tRNA synthetase: serS.

Other genes on the map
TAMA11512_t00210: tRNA-Cys [K14222]
TAMA11512_t00450: tRNA-Gln [K14223]
TAMA11512_t00110: tRNA-Tyr [K14236]
TAMA11512_t00280: tRNA-Tyr [K14236]

This pathway is Aminoacyl-tRNA biosynthesis - Selenomonas sp. TAMA-11512.
KEGG pathway selm00970
Class: Genetic Information Processing > Translation
